One subsystem of . (ModelSEED/MicrobiomeNotebooks), a genome-scale metabolic model of [Eubacterium] siraeum DSM 15702: 92 reactions and 85 genes.
The model file names no subsystems; reactions are grouped by the subsystem or pathway that their identifiers have in BiGG, VMH, KEGG or MetaCyc, so a group may be only a fragment of its pathway.

- H2O [cytosol] + ATP [cytosol] + L-methionine R-oxide [extracellular] -> ADP [cytosol] + Phosphate [cytosol] + H+ [cytosol] + L-methionine R-oxide [cytosol]. L-methionine R-oxide transport via ABC system, encoded by EIBLKL_02620 and EIBLKL_02625.
- H2O [cytosol] + ATP [cytosol] + Pb [cytosol] -> ADP [cytosol] + Phosphate [cytosol] + H+ [cytosol] + Pb [extracellular]. Lead (Pb+2) ABC transporter, encoded by EIBLKL_00200 or EIBLKL_01585 or EIBLKL_02690 or EIBLKL_04645.
- H2O [cytosol] + ATP [cytosol] + L-alanylglycine [extracellular] -> ADP [cytosol] + Phosphate [cytosol] + H+ [cytosol] + L-alanylglycine [cytosol]. oligopeptide-transporting ATPase (EC 3.6.3.23, 3.A.1.5.-), encoded by EIBLKL_11430.
- H2O [cytosol] + ATP [cytosol] + ala-L-Thr-L [extracellular] -> ADP [cytosol] + Phosphate [cytosol] + H+ [cytosol] + ala-L-Thr-L [cytosol]. Dipeptide transport via ABC system (ala-thr) (EC 3.A.1.5.-), encoded by EIBLKL_11430.
- H2O [cytosol] + ATP [cytosol] + ala-L-glu-L [extracellular] -> ADP [cytosol] + Phosphate [cytosol] + H+ [cytosol] + ala-L-glu-L [cytosol]. Dipeptide transport via ABC system (ala-glu) (EC 3.A.1.5.-), encoded by EIBLKL_11430.
- Phosphoenolpyruvate [cytosol] + Salicin [extracellular] <-> Pyruvate [cytosol] + Salicin-6P [cytosol]. salicin transport via PEP:Pyr PTS, encoded by EIBLKL_00185 or EIBLKL_03360.
- Phosphoenolpyruvate [cytosol] + GLUM [extracellular] <-> Pyruvate [cytosol] + D-Glucosamine phosphate [cytosol]. D-glucosamine transport via PEP:Pyr PTS, encoded by EIBLKL_00185 or EIBLKL_03360.
- Phosphoenolpyruvate [cytosol] + D-Fructose [extracellular] <-> Pyruvate [cytosol] + D-fructose-1-phosphate [cytosol]. D-fructose transport via PEP:Pyr PTS, encoded by EIBLKL_00175 and (EIBLKL_00185 or EIBLKL_03360) and EIBLKL_00175 and EIBLKL_00175.
- Phosphoenolpyruvate [cytosol] + D-Mannitol [extracellular] <-> Pyruvate [cytosol] + D-mannitol-1-phosphate [cytosol]. mannitol transport via PEP:Pyr PTS, encoded by EIBLKL_00185 or EIBLKL_03360.
- Phosphoenolpyruvate [cytosol] + Maltose [extracellular] <-> Pyruvate [cytosol] + maltose-6-phosphate [cytosol]. maltose transport via PEP:Pyr PTS, encoded by EIBLKL_00185 or EIBLKL_03360.
- Phosphoenolpyruvate [cytosol] + Sucrose [extracellular] <-> Pyruvate [cytosol] + 6-Phosphosucrose [cytosol]. sucrose transport via PEP:Pyr PTS, encoded by EIBLKL_00185 or EIBLKL_03360.
- Phosphoenolpyruvate [cytosol] + Dulcose [extracellular] <-> Pyruvate [cytosol] + Galactitol 1-phosphate [cytosol]. Galactitol transport via PEP:Pyr PTS, encoded by EIBLKL_00185 or EIBLKL_03360.
- Phosphoenolpyruvate [cytosol] + N-Acetyl-D-glucosamine [extracellular] <-> Pyruvate [cytosol] + N-Acetyl-D-glucosamine 6-phosphate [cytosol]. N-Acetyl-D-glucosamine transport via PEP:Pyr PTS, encoded by EIBLKL_00185 or EIBLKL_03360.
- Phosphoenolpyruvate [cytosol] + Ursin [extracellular] <-> Pyruvate [cytosol] + Arbutin-6P [cytosol]. arbutin transport via PEP:Pyr PTS, encoded by EIBLKL_00185 or EIBLKL_03360.
- Phosphoenolpyruvate [cytosol] + D-Mannose [extracellular] <-> Pyruvate [cytosol] + D-mannose-6-phosphate [cytosol]. D-mannose transport via PEP:Pyr PTS, encoded by EIBLKL_00185 or EIBLKL_03360.
- Phosphoenolpyruvate [cytosol] + TRHL [extracellular] <-> Pyruvate [cytosol] + Trehalose 6-phosphate [cytosol]. trehalose transport via PEP:Pyr PTS, encoded by EIBLKL_00185 or EIBLKL_03360.
- Pyruvate [extracellular] + H+ [extracellular] <-> Pyruvate [cytosol] + H+ [cytosol]. pyruvate reversible transport via proton symport, no gene assigned.
- L-Proline [extracellular] + Na+ [extracellular] <-> L-Proline [cytosol] + Na+ [cytosol]. Na+/Proline-L symporter, encoded by EIBLKL_10425 or EIBLKL_07695.
- H2O [cytosol] + ATP [cytosol] + Cd2+ [cytosol] -> ADP [cytosol] + Phosphate [cytosol] + H+ [cytosol] + Cd2+ [extracellular]. Cadmium-translocating P-type ATPase (EC 3.6.3.3, 3.6.3.46, 3.A.3.-.-), encoded by EIBLKL_00200 or EIBLKL_01585 or EIBLKL_02690 or EIBLKL_04645.
- L-Glutamate [extracellular] + Na+ [extracellular] <-> L-Glutamate [cytosol] + Na+ [cytosol]. Na+/glutamate symport, encoded by EIBLKL_04080.
- Ca2+ [cytosol] + H+ [extracellular] <-> Ca2+ [extracellular] + H+ [cytosol]. calcium transport in/out via proton antiporter (EC 2.A.19.-.-), encoded by EIBLKL_02580.
- H2O [cytosol] + ATP [cytosol] + L-Leucine [extracellular] -> ADP [cytosol] + Phosphate [cytosol] + H+ [cytosol] + L-Leucine [cytosol]. nonpolar-amino-acid-transporting ATPase (EC 3.6.3.22), encoded by EIBLKL_07425 and EIBLKL_07430 and EIBLKL_07435 and (EIBLKL_07440 or EIBLKL_08465) and EIBLKL_07445.
- H2O [cytosol] + ATP [cytosol] + Cys-Gly [extracellular] -> ADP [cytosol] + Phosphate [cytosol] + H+ [cytosol] + Cys-Gly [cytosol]. oligopeptide-transporting ATPase (EC 3.6.3.23, 3.A.1.5.-), encoded by EIBLKL_11430.
- NH3 [extracellular] <-> NH3 [cytosol]. Ammonia transport via diffusion, encoded by EIBLKL_10330 or EIBLKL_10330.
- H+ [extracellular] + K+ [extracellular] <-> H+ [cytosol] + K+ [cytosol]. potassium irreversible transport via proton symporter (EC 2.A.37.-.-), encoded by EIBLKL_01625.
- H2O [cytosol] + ATP [cytosol] + Gly-Met [extracellular] -> ADP [cytosol] + Phosphate [cytosol] + H+ [cytosol] + Gly-Met [cytosol]. oligopeptide-transporting ATPase (EC 3.6.3.23, 3.A.1.5.-), encoded by EIBLKL_11430.
- H2O [cytosol] + ATP [cytosol] + Phosphate [extracellular] -> ADP [cytosol] + 2 Phosphate [cytosol] + H+ [cytosol]. phosphate-transporting ATPase (EC 3.6.3.27, 3.A.1.7.-, 7.3.2.1), encoded by (EIBLKL_10370 and EIBLKL_10375 and EIBLKL_10385 and EIBLKL_10380) or EIBLKL_00095 or EIBLKL_00890 or EIBLKL_01065 or EIBLKL_02080 or EIBLKL_02170 or EIBLKL_02240 or EIBLKL_02670 or EIBLKL_02800 or EIBLKL_02985 or EIBLKL_04000 or EIBLKL_04115 or EIBLKL_08465 or EIBLKL_08950 or EIBLKL_10265 or EIBLKL_11000.
- H2O [cytosol] + ATP [cytosol] + L-Methionine [extracellular] -> ADP [cytosol] + Phosphate [cytosol] + L-Methionine [cytosol] + H+ [cytosol]. nonpolar-amino-acid-transporting ATPase (EC 3.6.3.22), encoded by EIBLKL_02620 and EIBLKL_02625 and EIBLKL_02630.
- H2O [cytosol] + ATP [cytosol] + Zn2+ [extracellular] -> ADP [cytosol] + Phosphate [cytosol] + Zn2+ [cytosol] + H+ [cytosol]. zinc transport via ABC system (EC 3.A.1.15.-, 7.2.2.s), encoded by EIBLKL_07120 and EIBLKL_07125 and EIBLKL_07115.
- Zn2+ [extracellular] + H+ [extracellular] <-> Zn2+ [cytosol] + H+ [cytosol]. Zn2+:proton symport, encoded by EIBLKL_02070 and EIBLKL_02070.
- H2O [cytosol] + ATP [cytosol] + ala-L-asp-L [extracellular] -> ADP [cytosol] + Phosphate [cytosol] + H+ [cytosol] + ala-L-asp-L [cytosol]. oligopeptide-transporting ATPase (EC 3.6.3.23, 3.A.1.5.-), encoded by EIBLKL_11430.
- H2O [cytosol] + ATP [cytosol] + Taurine [extracellular] -> ADP [cytosol] + Phosphate [cytosol] + H+ [cytosol] + Taurine [cytosol]. ATP phosphohydrolase (taurine-importing) (EC 3.6.3.36, 3.A.1.17.-), encoded by EIBLKL_04540 or EIBLKL_11945.
- H2O [cytosol] + ATP [cytosol] + Gly-Phe [extracellular] -> ADP [cytosol] + Phosphate [cytosol] + H+ [cytosol] + Gly-Phe [cytosol]. Gly-Phe ABC transporters (EC 3.A.1.5.-), encoded by EIBLKL_11430.
- H2O [cytosol] + ATP [cytosol] + D-Methionine [extracellular] -> ADP [cytosol] + Phosphate [cytosol] + H+ [cytosol] + D-Methionine [cytosol]. D-methionine transport via ABC system (EC 7.4.2.j), encoded by EIBLKL_02620 and EIBLKL_02625.
- H2O [cytosol] + ATP [cytosol] + Gly-Cys [extracellular] -> ADP [cytosol] + Phosphate [cytosol] + H+ [cytosol] + Gly-Cys [cytosol]. Gly-Cys ABC transporters (EC 3.A.1.5.-), encoded by EIBLKL_11430.
- H2O [cytosol] + ATP [cytosol] + Gly-Gln [extracellular] -> ADP [cytosol] + Phosphate [cytosol] + H+ [cytosol] + Gly-Gln [cytosol]. oligopeptide-transporting ATPase (EC 3.6.3.23, 3.A.1.5.-), encoded by EIBLKL_11430.
- H+ [extracellular] + Riboflavin [extracellular] <-> H+ [cytosol] + Riboflavin [cytosol]. riboflavin transport in via proton symport, encoded by EIBLKL_07185.
- H2O [cytosol] + ATP [cytosol] + Maltose [extracellular] -> ADP [cytosol] + Phosphate [cytosol] + H+ [cytosol] + Maltose [cytosol]. Maltose-ABC transport (EC 3.6.3.18, 3.6.3.19, 3.A.1.1.-), encoded by (EIBLKL_02720 and (EIBLKL_02715 or EIBLKL_10115) and EIBLKL_02725) or ((EIBLKL_00535 or EIBLKL_00560 or EIBLKL_10670) and (EIBLKL_00530 or EIBLKL_00555 or EIBLKL_10675)).
- H2O [cytosol] + ATP [cytosol] + Gly-Tyr [extracellular] -> ADP [cytosol] + Phosphate [cytosol] + H+ [cytosol] + Gly-Tyr [cytosol]. Gly-Try ABC transporters (EC 3.A.1.5.-), encoded by EIBLKL_11430.
- H+ [cytosol] + Na+ [extracellular] <-> H+ [extracellular] + Na+ [cytosol]. Proton sodium antiport, encoded by EIBLKL_00685 or EIBLKL_01195 or EIBLKL_08575 or EIBLKL_02580.
- H2O [cytosol] + ATP [cytosol] + L-Methionine S-oxide [extracellular] -> ADP [cytosol] + Phosphate [cytosol] + H+ [cytosol] + L-Methionine S-oxide [cytosol]. L-methionine S-oxide transport via ABC system, encoded by EIBLKL_02620 and EIBLKL_02625.
- H2O [cytosol] + ATP [cytosol] + Ala-Leu [extracellular] -> ADP [cytosol] + Phosphate [cytosol] + H+ [cytosol] + Ala-Leu [cytosol]. oligopeptide-transporting ATPase (EC 3.6.3.23, 3.A.1.5.-), encoded by EIBLKL_11430.
- H2O [cytosol] + ATP [cytosol] + Nitrate [extracellular] -> ADP [cytosol] + Phosphate [cytosol] + H+ [cytosol] + Nitrate [cytosol]. nitrate-transporting ATPase (EC 3.6.3.26, 7.3.2.e), encoded by EIBLKL_04540 or EIBLKL_11945.
- H2O [cytosol] + ATP [cytosol] + gly-asp-L [extracellular] -> ADP [cytosol] + Phosphate [cytosol] + H+ [cytosol] + gly-asp-L [cytosol]. oligopeptide-transporting ATPase (EC 3.6.3.23), encoded by EIBLKL_11430.
- D-Glucose [extracellular] + Phosphoenolpyruvate [cytosol] -> Pyruvate [cytosol] + D-glucose-6-phosphate [cytosol]. D-glucose transport via PEP:Pyr PTS, encoded by EIBLKL_00180 and (EIBLKL_00185 or EIBLKL_03360).
- Phosphate [extracellular] + 3 Na+ [extracellular] -> Phosphate [cytosol] + 3 Na+ [cytosol]. phosphate transport in/out via three Na+ symporter (EC 2.A.58.-.-), encoded by EIBLKL_10550.
- H2O [cytosol] + ATP [cytosol] + D-Ribose [extracellular] -> ADP [cytosol] + Phosphate [cytosol] + H+ [cytosol] + D-Ribose [cytosol]. monosaccharide-transporting ATPase (EC 3.6.3.17), encoded by EIBLKL_07390.
- H2O [cytosol] + ATP [cytosol] + gly-pro-L [extracellular] -> ADP [cytosol] + Phosphate [cytosol] + H+ [cytosol] + gly-pro-L [cytosol]. Dipeptide transport via ABC system (gly-pro-L) (EC 3.A.1.5.-), encoded by EIBLKL_11430.
- Mg [cytosol] <-> Mg [extracellular]. magnesium transport in/out via permease (no H+) (EC 1.A.35.-.-), encoded by EIBLKL_03830 or EIBLKL_05405.
- Sulfate [extracellular] + H+ [extracellular] <-> Sulfate [cytosol] + H+ [cytosol]. sulfate transport in via proton symport (EC 2.A.53.-.-), encoded by EIBLKL_10075.
- 4 Sulfate [cytosol] + 20 H+ [extracellular] + 7 Cytochrome c2+ [cytosol] -> 10 H2O [cytosol] + Tetrathionate [cytosol] + 7 Cytochrome c3+ [cytosol]. Tetrathionate oxidase, cytochrome-c reducing, no gene assigned.
- H+ [extracellular] + Tetrathionate [extracellular] <-> H+ [cytosol] + Tetrathionate [cytosol]. Tetrathionate transport in via proton symport, no gene assigned.
- H2O [cytosol] + ATP [cytosol] + Gly-Leu [extracellular] -> ADP [cytosol] + Phosphate [cytosol] + H+ [cytosol] + Gly-Leu [cytosol]. Gly-Leu ABC transporters (EC 3.A.1.5.-), encoded by EIBLKL_11430.
- H2O [cytosol] + ATP [cytosol] + L-Isoleucine [extracellular] -> ADP [cytosol] + Phosphate [cytosol] + H+ [cytosol] + L-Isoleucine [cytosol]. nonpolar-amino-acid-transporting ATPase (EC 3.6.3.22), encoded by EIBLKL_07425 and EIBLKL_07430 and EIBLKL_07435 and (EIBLKL_07440 or EIBLKL_08465) and EIBLKL_07445.
- H2O [cytosol] + ATP [cytosol] + BIOT [extracellular] -> ADP [cytosol] + Phosphate [cytosol] + H+ [cytosol] + BIOT [cytosol]. Biotin ABC transporter, encoded by EIBLKL_10975.
- H2O [cytosol] + ATP [cytosol] + Vitamin B12 [extracellular] -> ADP [cytosol] + Phosphate [cytosol] + H+ [cytosol] + Vitamin B12 [cytosol]. Vitamin ABC transport, encoded by EIBLKL_07050.
- H2O [cytosol] + ATP [cytosol] + gly-glu-L [extracellular] -> ADP [cytosol] + Phosphate [cytosol] + H+ [cytosol] + gly-glu-L [cytosol]. Dipeptide transport via ABC system (gly-glu), encoded by EIBLKL_11430.
- H2O [cytosol] + ATP [cytosol] + Ala-Gln [extracellular] -> ADP [cytosol] + Phosphate [cytosol] + H+ [cytosol] + Ala-Gln [cytosol]. oligopeptide-transporting ATPase (EC 3.6.3.23, 3.A.1.5.-), encoded by EIBLKL_11430.
- H2O [cytosol] + ATP [cytosol] + L-Glutamine [extracellular] -> ADP [cytosol] + Phosphate [cytosol] + L-Glutamine [cytosol] + H+ [cytosol]. ATP phosphohydrolase (polar-amino-acid-importing) (EC 3.6.3.21, 7.4.2.1), encoded by EIBLKL_03370.
- H2O [cytosol] + ATP [cytosol] + met-L-ala-L [extracellular] -> ADP [cytosol] + Phosphate [cytosol] + H+ [cytosol] + met-L-ala-L [cytosol]. Dipeptide transport via ABC system (met-ala) (EC 3.A.1.5.-), encoded by EIBLKL_11430.
- H2O [cytosol] + ATP [cytosol] + L-Valine [extracellular] -> ADP [cytosol] + Phosphate [cytosol] + H+ [cytosol] + L-Valine [cytosol]. nonpolar-amino-acid-transporting ATPase (EC 3.6.3.22), encoded by EIBLKL_07425 and EIBLKL_07430 and EIBLKL_07435 and (EIBLKL_07440 or EIBLKL_08465) and EIBLKL_07445.
- H2O [cytosol] + ATP [cytosol] + gly-asn-L [extracellular] -> ADP [cytosol] + Phosphate [cytosol] + H+ [cytosol] + gly-asn-L [cytosol]. Dipeptide transport via ABC system (gly-asn) (EC 3.A.1.5.-), encoded by EIBLKL_11430.
- K+ [cytosol] -> K+ [extracellular]. Potassium uptake (EC 1.A.1.-.-), encoded by EIBLKL_08295 or EIBLKL_08300.
- H2O [cytosol] + ATP [cytosol] + Ala-His [extracellular] -> ADP [cytosol] + Phosphate [cytosol] + H+ [cytosol] + Ala-His [cytosol]. oligopeptide-transporting ATPase (EC 3.6.3.23, 3.A.1.5.-), encoded by EIBLKL_11430.
- H2O [cytosol] + ATP [cytosol] + Calomide [extracellular] -> ADP [cytosol] + Phosphate [cytosol] + H+ [cytosol] + Calomide [cytosol]. Adenosylcobalamin transport via ABC system (periplasm) (EC 3.6.3.33), encoded by EIBLKL_07050.
- H2O [cytosol] + ATP [cytosol] + K+ [extracellular] -> ADP [cytosol] + Phosphate [cytosol] + H+ [cytosol] + K+ [cytosol]. K(+)-importing ATPase (EC 3.6.3.10, 3.6.3.12, 7.2.2.d), encoded by EIBLKL_03805 and EIBLKL_03795 and EIBLKL_03800.
- H2O [cytosol] + ATP [cytosol] + Cbl [extracellular] -> ADP [cytosol] + Phosphate [cytosol] + H+ [cytosol] + Cbl [cytosol]. Cob(1)alamin transport via ABC system (periplasm) (EC 3.6.3.33), encoded by EIBLKL_07050.
- Nicotinamide ribonucleotide [extracellular] <-> Nicotinamide ribonucleotide [cytosol]. NMN permease (periplasm), encoded by EIBLKL_01210.
- Co2+ [cytosol] <-> Co2+ [extracellular]. cobalt (Co+2) transport via diffusion (extracellular to periplasm), encoded by EIBLKL_03830 or EIBLKL_05405.
- H2O [cytosol] + ATP [cytosol] + Hg2+ [cytosol] -> ADP [cytosol] + Phosphate [cytosol] + H+ [cytosol] + Hg2+ [extracellular]. Mercury (Hg+2) ABC transporter (periplasm), encoded by EIBLKL_00200 or EIBLKL_01585 or EIBLKL_02690 or EIBLKL_04645.
- Propionate [extracellular] + Na+ [extracellular] <-> Propionate [cytosol] + Na+ [cytosol]. Na+/Propionate symporter (periplasm), encoded by EIBLKL_07695.
- 2 H+ [cytosol] + 3 Na+ [cytosol] + 2 Reducedferredoxin [cytosol] + Methanophenazine [cytosol] <-> 2 H+ [extracellular] + 3 Na+ [extracellular] + 2 Oxidizedferredoxin [cytosol] + Dihydromethanophenazine [cytosol]. rxa45615_c, encoded by EIBLKL_02455 or EIBLKL_02450 or EIBLKL_02440 or EIBLKL_02460 or EIBLKL_02465 or EIBLKL_02445.
- MTTL [extracellular] <-> MTTL [cytosol]. Methanethiol Transport, no gene assigned.
- H2O [extracellular] <-> H2O [cytosol]. H2Ot5, no gene assigned.
- Acetate [extracellular] + H+ [extracellular] <-> Acetate [cytosol] + H+ [cytosol]. acetate reversible transport via proton symport (EC 2.A.1.13.-), no gene assigned.
- Formate [extracellular] + H+ [extracellular] <-> Formate [cytosol] + H+ [cytosol]. formate transport in via proton symport, no gene assigned.
- H2O [cytosol] + ATP [cytosol] + fe3 [extracellular] -> ADP [cytosol] + Phosphate [cytosol] + H+ [cytosol] + fe3 [cytosol]. ATP phosphohydrolase (ferric-ion-transporting) (EC 3.6.3.30, 7.2.2.e), no gene assigned.
- O2 [extracellular] -> O2 [cytosol]. O2 transport via diffusion, no gene assigned.
- Methanol [extracellular] <-> Methanol [cytosol]. Methanol diffusion, no gene assigned.
- CO2 [extracellular] <-> CO2 [cytosol]. CO2 transporter via diffusion, no gene assigned.
- Ethanol [cytosol] <-> Ethanol [extracellular]. ethanol transport via diffusion (extracellular to periplasm), no gene assigned.
- Acetaldehyde [cytosol] <-> Acetaldehyde [extracellular]. acetaldehyde transport via diffusion (extracellular to periplasm), no gene assigned.
- H+ [extracellular] + D-Lactate [extracellular] <-> H+ [cytosol] + D-Lactate [cytosol]. D-lactate transport via proton symport (periplasm), no gene assigned.
- (R)-1,2-Propanediol [cytosol] <-> (R)-1,2-Propanediol [extracellular]. (R)-Propane-1,2-diol transport via diffusion (extracellular to periplasm), no gene assigned.
- H2S [cytosol] <-> H2S [extracellular]. h2s transport (periplasm), no gene assigned.
- Sulfite [cytosol] <-> Sulfite [extracellular]. sulfite transport via diffusion (extracellular to periplasm), no gene assigned.
- H2S2O3 [cytosol] <-> H2S2O3 [extracellular]. thiosulfate transport via diffusion (extracellular to periplasm), no gene assigned.
- H+ [extracellular] + Melibiose [extracellular] -> H+ [cytosol] + Melibiose [cytosol]. melibiose transport in via symport, no gene assigned.
- H2O [cytosol] + ATP [cytosol] + Cu2+ [extracellular] -> ADP [cytosol] + Phosphate [cytosol] + Cu2+ [cytosol] + H+ [cytosol]. Copper transport via ABC system, encoded by EIBLKL_00200 or EIBLKL_01585 or EIBLKL_02690 or EIBLKL_04645.
- H2O [cytosol] + ATP [cytosol] + Cu2+ [cytosol] -> ADP [cytosol] + Phosphate [cytosol] + Cu2+ [extracellular] + H+ [cytosol]. Copper-transporting ATPase (EC 3.6.3.-, 3.6.3.4, 3.A.3.-.-), encoded by EIBLKL_00200 or EIBLKL_01585 or EIBLKL_02690 or EIBLKL_04645.
- H2O [cytosol] + ATP [cytosol] + Fe2+ [extracellular] -> ADP [cytosol] + Phosphate [cytosol] + H+ [cytosol] + Fe2+ [cytosol]. iron (II) transport via ABC system, encoded by EIBLKL_06355 or EIBLKL_08850 or EIBLKL_10415.
- Fe2+ [cytosol] <-> Fe2+ [extracellular]. iron (II) transport via diffusion (extracellular to periplasm), encoded by EIBLKL_06355 or EIBLKL_08850 or EIBLKL_10415 or EIBLKL_06355 or EIBLKL_08850 or EIBLKL_10415.

Genes: EIBLKL_02620, EIBLKL_02625, EIBLKL_00200, EIBLKL_01585, EIBLKL_02690, EIBLKL_04645, EIBLKL_11430, EIBLKL_00185, EIBLKL_03360, EIBLKL_10425, EIBLKL_07695, EIBLKL_00175, EIBLKL_04080, EIBLKL_02580, EIBLKL_07425, EIBLKL_07430, EIBLKL_07435, EIBLKL_07440, EIBLKL_08465, EIBLKL_07445, EIBLKL_10330, EIBLKL_06355, EIBLKL_08850, EIBLKL_10415, EIBLKL_01625, EIBLKL_10370, EIBLKL_10375, EIBLKL_10385, EIBLKL_10380, EIBLKL_00095, EIBLKL_00890, EIBLKL_01065, EIBLKL_02080, EIBLKL_02170, EIBLKL_02240, EIBLKL_02670, EIBLKL_02800, EIBLKL_02985, EIBLKL_04000, EIBLKL_04115, EIBLKL_08950, EIBLKL_10265, EIBLKL_11000, EIBLKL_02630, EIBLKL_07120, EIBLKL_07125, EIBLKL_07115, EIBLKL_04540, EIBLKL_11945, EIBLKL_07185, EIBLKL_02720, EIBLKL_02715, EIBLKL_10115, EIBLKL_02725, EIBLKL_00535, EIBLKL_00560, EIBLKL_10670, EIBLKL_00530, EIBLKL_00555, EIBLKL_10675, EIBLKL_00685, EIBLKL_01195, EIBLKL_08575, EIBLKL_00180, EIBLKL_10550, EIBLKL_07390, EIBLKL_03830, EIBLKL_05405, EIBLKL_10075, EIBLKL_10975, EIBLKL_07050, EIBLKL_03370, EIBLKL_08295, EIBLKL_08300, EIBLKL_03805, EIBLKL_03795, EIBLKL_03800, EIBLKL_01210, EIBLKL_02070, EIBLKL_02455, EIBLKL_02450, EIBLKL_02440, EIBLKL_02460, EIBLKL_02465, EIBLKL_02445

Subsystem: Transport